Reactions with no subsystem in Mycosarcoma maydis (part 6 of 6)
Subsystem of Ustilago Maydis Genome-Scale Metabolic Model (iAMB-RWTH-Aachen/Ustilago_maydis-GEM), a genome-scale metabolic model of Mycosarcoma maydis. It holds 1201 reactions and 644 genes.

reaction | equation | compartment | EC | gene rule | PMID
TRANS-RXNTFS-33-ADENOSYL-HOMO-CYS/PROTON//ADENOSYL-HOMO-CYS/PROTON.51. | S-adenosyl-L-homocysteine [extracellular space] + H+ [extracellular space] -> S-adenosyl-L-homocysteine [cytoplasm] + H+ [cytoplasm] | several | - | (um04186) or (um05035) or (um05269) or (um06012) | -
TRANS-RXNTFS-33-L-GAMMA-GLUTAMYLCYSTEINE/PROTON//L-GAMMA-GLUTAMYLCYSTEINE/PROTON.65. | L-gamma-glutamylcysteine [extracellular space] + H+ [extracellular space] -> L-gamma-glutamylcysteine [cytoplasm] + H+ [cytoplasm] | several | - | (um04186) or (um05035) or (um05269) or (um06012) | -
TRANS-RXNTFS-33-L-ASPARTATE-SEMIALDEHYDE/PROTON//L-ASPARTATE-SEMIALDEHYDE/PROTON.65. | L-aspartate-semialdehyde [extracellular space] + H+ [extracellular space] -> L-aspartate-semialdehyde [cytoplasm] + H+ [cytoplasm] | several | - | (um04186) or (um05035) or (um05269) or (um06012) | -
TRANS-RXNTFS-33-HOMO-SER/PROTON//HOMO-SER/PROTON.33. | L-homoserine [extracellular space] + H+ [extracellular space] -> L-homoserine [cytoplasm] + H+ [cytoplasm] | several | - | (um04186) or (um05035) or (um05269) or (um06012) | -
TRANS-RXNTFS-33-3-P-SERINE/PROTON//3-P-SERINE/PROTON.37. | 3-phospho-L-serine [extracellular space] + H+ [extracellular space] -> 3-phospho-L-serine [cytoplasm] + H+ [cytoplasm] | several | - | (um04186) or (um05035) or (um05269) or (um06012) | -
TRANS-RXNTFS-33-L-SELENOCYSTEINE/PROTON//L-SELENOCYSTEINE/PROTON.49. | L-selenocysteine [extracellular space] + H+ [extracellular space] -> L-selenocysteine [cytoplasm] + H+ [cytoplasm] | several | - | (um04186) or (um05035) or (um05269) or (um06012) | -
TRANS-RXNTFS-33-CPD-9974/PROTON//CPD-9974/PROTON.33. | hypusine [extracellular space] + H+ [extracellular space] -> hypusine [cytoplasm] + H+ [cytoplasm] | several | - | (um04186) or (um05035) or (um05269) or (um06012) | -
TRANS-RXNTFS-33-L-CYSTATHIONINE/PROTON//L-CYSTATHIONINE/PROTON.47. | L-cystathionine [extracellular space] + H+ [extracellular space] -> L-cystathionine [cytoplasm] + H+ [cytoplasm] | several | - | (um04186) or (um05035) or (um05269) or (um06012) | -
RXN-15130: CYSTAGLY-RXN | L-cystathionine + H2O -> 2-oxobutanoate + L-cysteine + ammonium | cytoplasm | 4.4.1.1 | (um11653) or (um10589) | -
CYSTATHIONINE-BETA-LYASE-RXN: Beta-cystathionase | L-cystathionine + H2O -> ammonium + pyruvate + L-homocysteine | cytoplasm | 4.4.1.8 | (um11720) or (um05496) or (um10589) | -
TRANS-RXNTFS-33-L-BETA-ASPARTYL-P/PROTON//L-BETA-ASPARTYL-P/PROTON.51. | L-aspartyl-4-phosphate [extracellular space] + H+ [extracellular space] -> L-aspartyl-4-phosphate [cytoplasm] + H+ [cytoplasm] | several | - | (um04186) or (um05035) or (um05269) or (um06012) | -
TRANS-RXNTFS-33-3-HYDROXY-N6N6N6-TRIMETHYL-L-LYSINE/PROTON//3-HYDROXY-N6N6N6-TRIMETHYL-L-LYSINE/PROTON.87. | 3-hydroxy-N6,N6,N6-trimethyl-L-lysine [extracellular space] + H+ [extracellular space] -> 3-hydroxy-N6,N6,N6-trimethyl-L-lysine [cytoplasm] + H+ [cytoplasm] | several | - | (um04186) or (um05035) or (um05269) or (um06012) | -
TRANS-RXNTFS-33-N6N6N6-TRIMETHYL-L-LYSINE/PROTON//N6N6N6-TRIMETHYL-L-LYSINE/PROTON.67. | N6,N6,N6-trimethyl-L-lysine [extracellular space] + H+ [extracellular space] -> N6,N6,N6-trimethyl-L-lysine [cytoplasm] + H+ [cytoplasm] | several | - | (um04186) or (um05035) or (um05269) or (um06012) | -
TRANS-RXNTFS-33-N-ALPHA-ACETYLORNITHINE/PROTON//N-ALPHA-ACETYLORNITHINE/PROTON.63. | N-acetyl-L-ornithine [extracellular space] + H+ [extracellular space] -> N-acetyl-L-ornithine [cytoplasm] + H+ [cytoplasm] | several | - | (um04186) or (um05035) or (um05269) or (um06012) | -
TRANS-RXNTFS-33-CARBAMYUL-L-ASPARTATE/PROTON//CARBAMYUL-L-ASPARTATE/PROTON.59. | N-carbamoyl-L-aspartate [extracellular space] + H+ [extracellular space] -> N-carbamoyl-L-aspartate [cytoplasm] + H+ [cytoplasm] | several | - | (um04186) or (um05035) or (um05269) or (um06012) | -
TRANS-RXNTFS-33-SELENOMETHIONINE/PROTON//SELENOMETHIONINE/PROTON.49. | seleno-L-methionine [extracellular space] + H+ [extracellular space] -> seleno-L-methionine [cytoplasm] + H+ [cytoplasm] | several | - | (um04186) or (um05035) or (um05269) or (um06012) | -
TRANS-RXNTFS-33-SELENOHOMOCYSTEINE/PROTON//SELENOHOMOCYSTEINE/PROTON.53. | seleno-L-homocysteine [extracellular space] + H+ [extracellular space] -> seleno-L-homocysteine [cytoplasm] + H+ [cytoplasm] | several | - | (um04186) or (um05035) or (um05269) or (um06012) | -
TRANS-RXNTFS-33-SACCHAROPINE/PROTON//SACCHAROPINE/PROTON.41. | L-saccharopine [extracellular space] + H+ [extracellular space] -> L-saccharopine [cytoplasm] + H+ [cytoplasm] | several | - | (um04186) or (um05035) or (um05269) or (um06012) | -
TRANS-RXNTFS-33-2-3-CARBOXY-3-AMINOPROPYL-L-HISTIDINE/PROTON//2-3-CARBOXY-3-AMINOPROPYL-L-HISTIDINE/PROTON.91. | a 2-[(3S)-3-amino-3-carboxypropyl]-L-histidine-[translation elongation factor 2] [extracellular space] + H+ [extracellular space] -> a 2-[(3S)-3-amino-3-carboxypropyl]-L-histidine-[translation elongation factor 2] [cytoplasm] + H+ [cytoplasm] | several | - | (um04186) or (um05035) or (um05269) or (um06012) | -
TRANS-RXNTFS-33-CPD-667/PROTON//CPD-667/PROTON.31. | O-acetyl-L-homoserine [extracellular space] + H+ [extracellular space] -> O-acetyl-L-homoserine [cytoplasm] + H+ [cytoplasm] | several | - | (um04186) or (um05035) or (um05269) or (um06012) | -
TRANS-RXNTFS-33-ACETYL-GLU/PROTON//ACETYL-GLU/PROTON.37. | N-acetyl-L-glutamate [extracellular space] + H+ [extracellular space] -> N-acetyl-L-glutamate [cytoplasm] + H+ [cytoplasm] | several | - | (um04186) or (um05035) or (um05269) or (um06012) | -
TRANS-RXNTFS-33-CPD-265/PROTON//CPD-265/PROTON.31. | N6-Hydroxy-L-lysine [extracellular space] + H+ [extracellular space] -> N6-Hydroxy-L-lysine [cytoplasm] + H+ [cytoplasm] | several | - | (um04186) or (um05035) or (um05269) or (um06012) | -
TRANS-RXNTFS-33-3-HYDROXY-L-KYNURENINE/PROTON//3-HYDROXY-L-KYNURENINE/PROTON.61. | 3-hydroxy-L-kynurenine [extracellular space] + H+ [extracellular space] -> 3-hydroxy-L-kynurenine [cytoplasm] + H+ [cytoplasm] | several | - | (um04186) or (um05035) or (um05269) or (um06012) | -
TRANS-RXNTFS-33-5-HYDROXY-TRYPTOPHAN/PROTON//5-HYDROXY-TRYPTOPHAN/PROTON.57. | 5-hydroxy-L-tryptophan [extracellular space] + H+ [extracellular space] -> 5-hydroxy-L-tryptophan [cytoplasm] + H+ [cytoplasm] | several | - | (um04186) or (um05035) or (um05269) or (um06012) | -
RXN3DJ-170: 5-hydroxytryptophan decarboxylase | 5-hydroxy-L-tryptophan + H+ <-> serotonin + CO2 | cytoplasm | 4.1.1.28 | um06083 | -
TRANS-RXNTFS-33-CPD-302/PROTON//CPD-302/PROTON.31. | D-aspartate [extracellular space] + H+ [extracellular space] -> D-aspartate [cytoplasm] + H+ [cytoplasm] | several | - | (um04186) or (um05035) or (um05269) or (um06012) | -
D-ASPARTATE-OXIDASE-RXN: D-Aspartate:oxygen oxidoreductase (deaminating) | oxygen + H2O + D-aspartate -> ammonium + hydrogen peroxide + oxaloacetate | cytoplasm | 1.4.3.15 | (um05703) or (um11649) | -
TRANS-RXNTFS-33-CPD-219/PROTON//CPD-219/PROTON.31. | D-lysine [extracellular space] + H+ [extracellular space] -> D-lysine [cytoplasm] + H+ [cytoplasm] | several | - | (um04186) or (um05035) or (um05269) or (um06012) | -
RXN-8163 | D-lysine + oxygen + H2O -> 2-keto-6-aminocaproate + ammonium + hydrogen peroxide | cytoplasm | 1.4.3.3 | (um05703) or (um11649) | -
TRANS-RXNTFS-33-D-TRYPTOPHAN/PROTON//D-TRYPTOPHAN/PROTON.41. | D-tryptophan [extracellular space] + H+ [extracellular space] -> D-tryptophan [cytoplasm] + H+ [cytoplasm] | several | - | (um04186) or (um05035) or (um05269) or (um06012) | -
RXN-8664: D-tryptophan:oxygen 2,3-oxidoreductase (decyclizing) | D-tryptophan + oxygen -> N-formyl-D-kynurenine | cytoplasm | 1.13.11.52 | um03728 | -
TRANS-RXNTFS-33-P-AMINO-BENZOATE/PROTON//P-AMINO-BENZOATE/PROTON.49. | 4-aminobenzoate [extracellular space] + H+ [extracellular space] -> 4-aminobenzoate [cytoplasm] + H+ [cytoplasm] | several | - | (um04186) or (um05035) or (um05269) or (um06012) | -
TRANS-RXN-57: 4-aminobutyrate transport in via proton symport | H+ [extracellular space] + 4-aminobutanoate [extracellular space] -> H+ [cytoplasm] + 4-aminobutanoate [cytoplasm] | several | - | um03522 | -
TRANS-RXNTFS-35 | H+ [extracellular space] + L-quinate [extracellular space] -> H+ [cytoplasm] + L-quinate [cytoplasm] | several | - | (um05411) or (um10608) | -
TRANS-RXN0-544: Ammonia transport via diffusion | ammonia [cytoplasm] <-> ammonia [extracellular space] | several | - | um06085 | -
TRANS-RXN-185: Potassium uptake | K+ [extracellular space] -> K+ [cytoplasm] | several | - | (um10769) or (um03685) or (um10854) | -
TRANS-RXNTFS-36 | H+ [extracellular space] + urea [extracellular space] -> H+ [cytoplasm] + urea [cytoplasm] | several | - | (um06253) or (um02625) or (um04577) or (um12200) | -
_1.6.5.7-RXN: 1.6.5.7-RXN | 2-hydroxy-1,4-benzoquinone + NADH + 2 H+ <-> 1,2,4-benzenetriol + NAD+ | cytoplasm | 1.6.5.7 | um10387 | -
RXN-10137: Benzene-1,2,4-triol:oxygen 1,2-oxidoreductase (decyclizing) | 1,2,4-benzenetriol + oxygen -> 2 H+ + 2-maleylacetate | cytoplasm | 1.13.11.37 | um05586 | -
TRANS-RXNTFS-38-L-ASPARTATE/GLT//L-ASPARTATE/GLT.33. | L-aspartate [extracellular space] + L-glutamate [extracellular space] -> L-aspartate [cytoplasm] + L-glutamate [cytoplasm] | several | - | um10378 | -
RXN-10708 | jasmonoyl-CoA + H2O -> H+ + (+)-7-iso-jasmonate + coenzyme A | cytoplasm | 3.1.2.20 | um00334 | -
TRANS-RXNTFS-39 | glycerol [extracellular space] + H+ [extracellular space] -> glycerol [cytoplasm] + H+ [cytoplasm] | several | - | um03003 | -
RXN0-14: copper uptake | Cu2+ [extracellular space] -> Cu2+ [cytoplasm] | several | - | (um11588) or (um03685) or (um10854) | -
TRANS-RXN-139 | chloride [extracellular space] -> chloride [cytoplasm] | several | - | (um03876) or (um11084) | -
ALDEHYDE-DEHYDROGENASE-NADORNOP+-RXN-CPD-371/NADP/WATER//CPD-195/NADPH/PROTON.41. | octanal + NADP+ + H2O -> octanoate + NADPH + 2 H+ | cytoplasm | 1.2.1.5 | um05970 | -
ALDEHYDE-DEHYDROGENASE-NADORNOP+-RXN-SALICYLALDEHYDE/NADP/WATER//CPD-110/NADPH/PROTON.49. | salicylaldehyde + NADP+ + H2O -> salicylate + NADPH + 2 H+ | cytoplasm | 1.2.1.5 | um05970 | -
ALDEHYDE-DEHYDROGENASE-NADORNOP+-RXN-CPD-12708/NADP/WATER//CPD-12709/NADPH/PROTON.45. | fluoroacetaldehyde + NADP+ + H2O -> fluoroacetate + NADPH + 2 H+ | cytoplasm | 1.2.1.5 | um05970 | -
RXN-5581-INDOLE_ACETALDEHYDE/NADP/WATER//INDOLE_ACETATE_AUXIN/NADPH/PROTON.66. | indole acetaldehyde + NADP+ + H2O -> indole-3-acetate + NADPH + 2 H+ | cytoplasm | 1.2.1.5 | um05970 | -
RXN-10715: Indole-3-acetaldehyde:NAD+ oxidoreductase | indole acetaldehyde + NAD+ + H2O -> indole-3-acetate + NADH + 2 H+ | cytoplasm | 1.2.1.3 | (um04046) or (um03761) or (um02508) or (um03402) or (um05970) | -
RXN-6002-CPD-5682/NADP/WATER//MAL/NADPH/PROTON.38. | D,L-malic semialdehyde + NADP+ + H2O -> (S)-malate + NADPH + 2 H+ | cytoplasm | 1.2.1.5 | um05970 | -
TRANS-RXNTFS-1-MAL//MAL.9. | (S)-malate [cytoplasm] -> (S)-malate [extracellular space] | several | - | um00343 | -
TRANS-RXNTFS-7-MAL//MAL.9. | (S)-malate [extracellular space] -> (S)-malate [cytoplasm] | several | - | (um00529) or (um05122) or (um00343) | -
TRANS-RXNTFS-53-MAL//MAL.9. | (S)-malate [extracellular space] -> (S)-malate [cytoplasm] | several | - | (um05271) or (um05764) or (um05122) or (um00529) or (um00343) | -
RXN-6002-CPD-5682/NAD/WATER//MAL/NADH/PROTON.36. | D,L-malic semialdehyde + NAD+ + H2O -> (S)-malate + NADH + 2 H+ | cytoplasm | 1.2.1.5 | um05970 | -
TRANS-RXNTFS-41 | Na+ [extracellular space] + phosphate [extracellular space] -> Na+ [cytoplasm] + phosphate [cytoplasm] | several | - | um03475 | -
TRANS-RXN-99: choline transport via proton symport | H+ [extracellular space] + choline [extracellular space] -> H+ [cytoplasm] + choline [cytoplasm] | several | - | (um04695) or (um03400) | -
TRANS-RXNTFS-42 | nitrate [extracellular space] -> nitrate [cytoplasm] | several | - | um11105 | -
NITRATREDUCT-RXN: nitrate reductase | nitrate + NADPH + H+ -> nitrite + NADP+ + H2O | cytoplasm | 1.7.99.4 | (um00362) or (um03847) | -
GLUCOSAMINE-6-P-DEAMIN-RXN: 2-amino-2-deoxy-D-glucose-6-phosphate aminohydrolase (ketol isomerizing) | alpha-D-glucosamine 6-phosphate + H2O -> beta-D-fructofuranose 6-phosphate + ammonium | cytoplasm | 3.5.99.6 | um01718 | -
TRANS-RXNTFS-43-AMMONIUM//AMMONIUM.19. | ammonium [extracellular space] -> ammonium [cytoplasm] | several | - | (um10854) or (um03685) | -
TRANS-RXNTFS-43-CU+2//CU+2.11. | Cu2+ [extracellular space] -> Cu2+ [cytoplasm] | several | - | (um10854) or (um03685) | -
TRANS-RXNTFS-43-ZN+2//ZN+2.11. | Zn2+ [extracellular space] -> Zn2+ [cytoplasm] | several | - | (um10854) or (um03685) | -
TRANS-RXNTFS-43-NI+2//NI+2.11. | Ni2+ [extracellular space] -> Ni2+ [cytoplasm] | several | - | (um10854) or (um03685) | -
TRANS-RXNTFS-43-K+//K+.7. | K+ [extracellular space] -> K+ [cytoplasm] | several | - | (um10854) or (um03685) | -
TRANS-RXNTFS-43-FE+3//FE+3.11. | Fe3+ [extracellular space] -> Fe3+ [cytoplasm] | several | - | (um10854) or (um03685) | -
TRANS-RXNTFS-43-FE+2//FE+2.11. | Fe2+ [extracellular space] -> Fe2+ [cytoplasm] | several | - | (um10854) or (um03685) | -
TRANS-RXNTFS-43-NA+//NA+.9. | Na+ [extracellular space] -> Na+ [cytoplasm] | several | - | (um10854) or (um03685) | -
TRANS-RXNTFS-43-CO+2//CO+2.11. | Co2+ [extracellular space] -> Co2+ [cytoplasm] | several | - | (um10854) or (um03685) | -
TRANS-RXNTFS-43-TRIMETHYLSULFONIUM//TRIMETHYLSULFONIUM.39. | trimethyl sulfonium [extracellular space] -> trimethyl sulfonium [cytoplasm] | several | - | (um10854) or (um03685) | -
TRANS-RXNTFS-43-PROTON//PROTON.15. | H+ [extracellular space] -> H+ [cytoplasm] | several | - | (um10854) or (um03685) | -
TRANS-RXNTFS-43-MG+2//MG+2.11. | Mg2+ [extracellular space] -> Mg2+ [cytoplasm] | several | - | (um10854) or (um03685) | -
TRANS-RXN-132: Uracil ion-coupled transport | H+ [extracellular space] + uracil [extracellular space] -> H+ [cytoplasm] + uracil [cytoplasm] | several | - | (um11150) or (um03663) | - Closed in the default model.
URACIL-5-CARBOXYLATE-DECARBOXYLASE-RXN: Uracil-5-carboxylate carboxy-lyase | H+ + uracil 5-carboxylate <-> CO2 + uracil | cytoplasm | 4.1.1.66 | um11152 | -
TRANS-RXNTFS-44 | glutathione [extracellular space] -> glutathione [cytoplasm] | several | - | (um10908) or (um11057) | -
_3.2.1.25-RXN: 3.2.1.25-RXN | a beta-D-mannoside + H2O -> beta-D-mannose + a non glycosylated sugar acceptor | cytoplasm | 3.2.1.25 | um05229 | -
PEPTIDYLPROLYL-ISOMERASE-RXN: Peptidylproline cis-trans-isomerase | peptidylproline (omega = 180) <-> peptidylproline (omega = 0) | cytoplasm | 5.2.1.8 | (um11085) or (um04758) or (um11612) or (um00026) or (um02103) or (um06003) or (um02185) or (um11054) or (um03726) or (um03726) or (um10882) or (um11882) | -
_3.6.3.10-RXN: 3.6.3.10-RXN | ATP [cytoplasm] + H2O [cytoplasm] + H+ [cytoplasm] + K+ [extracellular space] -> ADP [cytoplasm] + phosphate [cytoplasm] + H+ [cytoplasm] + K+ [cytoplasm] + H+ [extracellular space] | several | 3.6.3.10 | um06433 | -
_3.6.3.9-RXN: 3.6.3.9-RXN | 2 K+ [extracellular space] + 3 Na+ [cytoplasm] + H2O [cytoplasm] + ATP [cytoplasm] -> 2 K+ [cytoplasm] + 3 Na+ [extracellular space] + phosphate [cytoplasm] + ADP [cytoplasm] + H+ [cytoplasm] | several | 3.6.3.9 | um06433 | -
TRANS-RXN-130: sodium proton antiporter (H:NA is 1.5) | 3 H+ [extracellular space] + 2 Na+ [cytoplasm] <-> 2 Na+ [extracellular space] + 3 H+ [cytoplasm] | several | - | um02285 | -
ADENYLATECYC-RXN: ATP pyrophosphate-lyase (cyclizing) | ATP <-> cyclic-AMP + diphosphate | cytoplasm | 4.6.1.1 | um05232 | -
RXN-9912: 4-chlorosalicylate hydroxylase | 2 H+ + 4-chlorosalicylate + oxygen + NADH -> 4-chlorocatechol + CO2 + H2O + NAD+ | cytoplasm | 1.14.13.1 | (um05967) or (um05230) | -
RXN-9914: 5-chlorosalicylate 1-monooxygenase | 2 H+ + 5-chlorosalicylate + oxygen + NADH -> 4-chlorocatechol + CO2 + H2O + NAD+ | cytoplasm | 1.14.13.1 | (um05967) or (um05230) | -
TRANS-RXNTFS-45-GLC//GLC.9. | beta-D-glucose [extracellular space] -> beta-D-glucose [cytoplasm] | several | - | (um05033) or (um11514) or (um05023) or (um11171) or (um05602) | -
TRANS-RXNTFS-45-ALPHA-GLUCOSE//ALPHA-GLUCOSE.29. | alpha-D-glucose [extracellular space] -> alpha-D-glucose [cytoplasm] | several | - | (um05033) or (um11514) or (um05023) or (um11171) or (um05602) | -
ACETOACETATE--COA-LIGASE-RXN: Acetoacetate:CoA ligase (AMP-forming) | coenzyme A + acetoacetate + ATP -> acetoacetyl-CoA + diphosphate + AMP | cytoplasm | 6.2.1.16 | (um10088) or (um05131) | -
TRANS-RXNTFS-46-CYTOSINE/ADENINE//CYTOSINE/ADENINE.35. | cytosine [extracellular space] + adenine [extracellular space] -> cytosine [cytoplasm] + adenine [cytoplasm] | several | - | um04197 | -
TRANS-RXNTFS-46-CYTOSINE/GUANINE//CYTOSINE/GUANINE.35. | cytosine [extracellular space] + guanine [extracellular space] -> cytosine [cytoplasm] + guanine [cytoplasm] | several | - | um04197 | -
TRANS-RXNTFS-46-CYTOSINE/GMP//CYTOSINE/GMP.27. | cytosine [extracellular space] + GMP [extracellular space] -> cytosine [cytoplasm] + GMP [cytoplasm] | several | - | um04197 | -
TRANS-RXNTFS-46-CYTOSINE/XANTHOSINE-5-PHOSPHATE//CYTOSINE/XANTHOSINE-5-PHOSPHATE.65. | cytosine [extracellular space] + XMP [extracellular space] -> cytosine [cytoplasm] + XMP [cytoplasm] | several | - | um04197 | -
TRANS-RXNTFS-46-CYTOSINE/IMP//CYTOSINE/IMP.27. | cytosine [extracellular space] + IMP [extracellular space] -> cytosine [cytoplasm] + IMP [cytoplasm] | several | - | um04197 | -
TRANS-RXNTFS-46-CYTOSINE/AMP//CYTOSINE/AMP.27. | cytosine [extracellular space] + AMP [extracellular space] -> cytosine [cytoplasm] + AMP [cytoplasm] | several | - | um04197 | -
TRANS-RXNTFS-46-CYTOSINE/ADP//CYTOSINE/ADP.27. | cytosine [extracellular space] + ADP [extracellular space] -> cytosine [cytoplasm] + ADP [cytoplasm] | several | - | um04197 | -
TRANS-RXNTFS-46-CYTOSINE/GDP//CYTOSINE/GDP.27. | cytosine [extracellular space] + GDP [extracellular space] -> cytosine [cytoplasm] + GDP [cytoplasm] | several | - | um04197 | -
TRANS-RXNTFS-46-CYTOSINE/IDP//CYTOSINE/IDP.27. | cytosine [extracellular space] + IDP [extracellular space] -> cytosine [cytoplasm] + IDP [cytoplasm] | several | - | um04197 | -
TRANS-RXNTFS-46-CYTOSINE/ATP//CYTOSINE/ATP.27. | cytosine [extracellular space] + ATP [extracellular space] -> cytosine [cytoplasm] + ATP [cytoplasm] | several | - | um04197 | -
TRANS-RXNTFS-46-CYTOSINE/GTP//CYTOSINE/GTP.27. | cytosine [extracellular space] + GTP [extracellular space] -> cytosine [cytoplasm] + GTP [cytoplasm] | several | - | um04197 | -
TRANS-RXNTFS-46-CYTOSINE/ITP//CYTOSINE/ITP.27. | cytosine [extracellular space] + ITP [extracellular space] -> cytosine [cytoplasm] + ITP [cytoplasm] | several | - | um04197 | -
TRANS-RXNTFS-46-CYTOSINE/DADP//CYTOSINE/DADP.29. | cytosine [extracellular space] + dADP [extracellular space] -> cytosine [cytoplasm] + dADP [cytoplasm] | several | - | um04197 | -
TRANS-RXNTFS-46-CYTOSINE/DGDP//CYTOSINE/DGDP.29. | cytosine [extracellular space] + dGDP [extracellular space] -> cytosine [cytoplasm] + dGDP [cytoplasm] | several | - | um04197 | -
TRANS-RXNTFS-46-CYTOSINE/CPD0-2231//CYTOSINE/CPD0-2231.39. | cytosine [extracellular space] + dIDP [extracellular space] -> cytosine [cytoplasm] + dIDP [cytoplasm] | several | - | um04197 | -
TRANS-RXNTFS-46-CYTOSINE/DATP//CYTOSINE/DATP.29. | cytosine [extracellular space] + dATP [extracellular space] -> cytosine [cytoplasm] + dATP [cytoplasm] | several | - | um04197 | -
TRANS-RXNTFS-46-CYTOSINE/DGTP//CYTOSINE/DGTP.29. | cytosine [extracellular space] + dGTP [extracellular space] -> cytosine [cytoplasm] + dGTP [cytoplasm] | several | - | um04197 | -
TRANS-RXNTFS-46-CYTOSINE/DITP//CYTOSINE/DITP.29. | cytosine [extracellular space] + dITP [extracellular space] -> cytosine [cytoplasm] + dITP [cytoplasm] | several | - | um04197 | -
TRANS-RXNTFS-46-CYTOSINE/HYPOXANTHINE//CYTOSINE/HYPOXANTHINE.45. | cytosine [extracellular space] + hypoxanthine [extracellular space] -> cytosine [cytoplasm] + hypoxanthine [cytoplasm] | several | - | um04197 | -
TRANS-RXNTFS-47 | Na+ [extracellular space] + chloride [extracellular space] -> Na+ [cytoplasm] + chloride [cytoplasm] | several | - | um04602 | -
TRANS-RXNTFS-48 | H+ [extracellular space] + ammonium [extracellular space] -> H+ [cytoplasm] + ammonium [cytoplasm] | several | - | (um05889) or (um04523) | -
RXN-14263: Estrone 3-sulfate sulfohydrolase | estrone-sulfate + H2O -> estrone + sulfate + H+ | cytoplasm | 3.1.6.2 | um05068 | -
ESTRADIOL-17-BETA-DEHYDROGENASE-RXN-CPD-352/NADP//ESTRONE/NADPH/PROTON.35. | estrone + NADPH + H+ -> 17beta-estradiol + NADP+ | cytoplasm | 1.1.1.62 | um04441 | -
ESTRADIOL-17-BETA-DEHYDROGENASE-RXN-CPD-352/NAD//ESTRONE/NADH/PROTON.33. | estrone + NADH + H+ -> 17beta-estradiol + NAD+ | cytoplasm | 1.1.1.62 | um04441 | -
CYSTAUR-RXN: 3-Sulfoalanine carboxy-lyase | H+ + L-cysteate <-> taurine + CO2 | cytoplasm | 4.1.1.29 | um02125 | -
STERYL-SULFATASE-RXN: 3-beta-hydroxysteroid sulfate sulfatase | H2O + 3-beta-hydroxyandrost-5-en-17-one 3-sulfate -> 3 H+ + sulfate + dehydroepiandrosterone | cytoplasm | 3.1.6.2 | um05068 | -
ARYLSULFAT-RXN: 4-methylumbelliferyl sulfatase | a phenol sulfate + H2O -> a phenol + sulfate + H+ | cytoplasm | 3.1.6.1 | um05068 | -
PHENOL-BETA-GLUCOSYLTRANSFERASE-RXN: UDP glucosyltransferase (ambiguous) | UDP-alpha-D-glucose + a phenol <-> UDP + an aryl beta-D-glucoside + H+ | cytoplasm | 2.4.1.35 | um00695 | -
TRANS-RXN-42: potassium transport out via proton antiport | H+ [extracellular space] + K+ [cytoplasm] <-> H+ [cytoplasm] + K+ [extracellular space] | several | - | (um04771) or (um04319) | -
INORGPYROPHOSPHAT-RXN: Pyrophosphate phosphohydrolase | H2O + diphosphate -> H+ + 2 phosphate | cytoplasm | 3.6.1.1 | um06070 | -
_1.2.1.13-RXN: 1.2.1.13-RXN | 1,3-bisphospho-D-glycerate + NADPH + H+ -> D-glyceraldehyde 3-phosphate + phosphate + NADP+ | cytoplasm | 1.2.1.13 | (um02491) or (um02491) | -
TRANS-RXNTFS-49 | a cephamycin [cytoplasm] -> a cephamycin [extracellular space] | several | - | um05034 | -
TRANS-RXNTFS-50-ALPHA-D-GALACTOSE//ALPHA-D-GALACTOSE.37. | alpha-D-galactose [extracellular space] -> alpha-D-galactose [cytoplasm] | several | - | (um05033) or (um05023) or (um11171) or (um05602) | -
TRANS-RXNTFS-50-GALACTOSE//GALACTOSE.21. | beta-D-galactose [extracellular space] -> beta-D-galactose [cytoplasm] | several | - | (um05033) or (um05023) or (um11171) or (um05602) | -
TRANS-RXNTFS-51 | N-acetyl-alpha-D-glucosamine [extracellular space] -> N-acetyl-alpha-D-glucosamine [cytoplasm] | several | - | (um05786) or (um05023) or (um11171) or (um05602) | -
TRANS-RXNTFS-52 | UDP [extracellular space] -> UDP [cytoplasm] | several | - | (um05786) or (um04365) or (um11735) | -
TRANS-RXNTFS-53 | (RS)-malate [extracellular space] -> (RS)-malate [cytoplasm] | several | - | (um05271) or (um05764) or (um05122) or (um00529) or (um00343) | -
TRANS-RXNTFS-53-CPD-660//CPD-660.17. | (R)-malate [extracellular space] -> (R)-malate [cytoplasm] | several | - | (um05271) or (um05764) or (um05122) or (um00529) or (um00343) | -
CHITIN-SYNTHASE-RXN: CHITIN-SYNTHASE-RXN - Modified to produce chitin from 6 monomers | 6 UDP-N-acetyl-alpha-D-glucosamine <-> UDP + chitin | cytoplasm | 2.4.1.16 | (um05480) or (um10718) or (um04290) or (um03204) or (um10367) or (um10277) or (um10117) or (um10120) | -
BIS5-ADENOSYL-TRIPHOSPHATASE-RXN: P1,P3-Bis(5'-adenosyl) triphosphate adenylohydrolase | 5',5'''-diadenosine triphosphate + H2O <-> 2 H+ + AMP + ADP | cytoplasm | 3.6.1.29 | um11973 | -
CDPKIN-RXN: ATP:nucleoside-diphosphate phosphatransferase | CDP + ATP <-> CTP + ADP | cytoplasm | 2.7.4.6 | (um10598) or (um11739) or (um02967) | -
DOLICHOL-KINASE-RXN: CTP:dolichol O-phosphotransferase | a dolichol + CTP <-> a dolichyl phosphate + H+ + CDP | cytoplasm | 2.7.1.108 | um04779 | -
RXN0-723 | CTP + a reduced flavodoxin -> dCTP + an oxidized flavodoxin + H2O | cytoplasm | 1.17.4.2 | um06368 | -
NUCLEOSIDE-TRIPHOSPHATASE-RXN-DCTP/WATER//DCDP/Pi/PROTON.27. | dCTP + H2O -> dCDP + phosphate + H+ | cytoplasm | 3.6.1.15 | (um00227) or (um00574) or (um00512) or (um12151) or (um00282) or (um00798) or (um00753) or (um00727) or (um00712) or (um00706) or (um00703) or (um00689) or (um00657) or (um00654) or (um00652) or (um00593) or (um00575) or (um10467) or (um00567) or (um00510) or (um00450) or (um00443) or (um00419) or (um00393) or (um00295) or (um00250) or (um00242) or (um11428) or (um00153) or (um00138) or (um10459) | -
FLAVONADPREDUCT-RXN: Adrenodoxin reductase | an oxidized flavodoxin + NADPH + H+ -> a reduced flavodoxin + NADP+ | cytoplasm | 1.18.1.2 | um11268 | -
RXN0-724 | UTP + a reduced flavodoxin -> dUTP + an oxidized flavodoxin + H2O | cytoplasm | 1.17.4.2 | um06368 | -
NUCLEOSIDE-TRIPHOSPHATASE-RXN-DUTP/WATER//DUDP/Pi/PROTON.27. | dUTP + H2O -> dUDP + phosphate + H+ | cytoplasm | 3.6.1.15 | (um00227) or (um00574) or (um00512) or (um12151) or (um00282) or (um00798) or (um00753) or (um00727) or (um00712) or (um00706) or (um00703) or (um00689) or (um00657) or (um00654) or (um00652) or (um00593) or (um00575) or (um10467) or (um00567) or (um00510) or (um00450) or (um00443) or (um00419) or (um00393) or (um00295) or (um00250) or (um00242) or (um11428) or (um00153) or (um00138) or (um10459) | -
NUCLEOSIDE-DIPHOSPHATASE-RXN-DUDP/WATER//DUMP/Pi/PROTON.27. | dUDP + H2O <-> dUMP + phosphate + H+ | cytoplasm | 3.6.1.6 | um00548 | -
_3.6.3.8-RXN: 3.6.3.8-RXN | Ca2+ [cytoplasm] + ATP [cytoplasm] + H2O [cytoplasm] <-> Ca2+ [mitochondrial Lumen] + ADP [cytoplasm] + phosphate [cytoplasm] + H+ [cytoplasm] | several | 3.6.3.8 | um00372 | -
TRANS-RXNTFS-60 | Ca2+ [mitochondrial Lumen] + ADP [cytoplasm] + H+ [cytoplasm] + phosphate [cytoplasm] -> Ca2+ [cytoplasm] + ATP [cytoplasm] + H2O [cytoplasm] | several | 3.6.3.8 | um02081 | -
TRANS-RXN0-497: calcium (Ca+2) transport via diffusion (extracellular to periplasm) | Ca2+ [cytoplasm] <-> Ca2+ [extracellular space] | several | - | (um05458) or (um03685) or (um10854) | -
TRANS-RXNTFS-43-CA+2//CA+2.11. | Ca2+ [extracellular space] -> Ca2+ [cytoplasm] | several | - | (um10854) or (um03685) | -
TRANS-RXNTFS-30 | H+ [extracellular space] + Ca2+ [cytoplasm] -> H+ [cytoplasm] + Ca2+ [extracellular space] | several | - | um05825 | -
TRANS-RXNTFS-13 | Ca2+ [cytoplasm] + ATP [cytoplasm] + H2O [cytoplasm] -> Ca2+ [mitochondrial Lumen] + ADP [cytoplasm] + phosphate [cytoplasm] + H+ [cytoplasm] | several | 3.6.3.8 | um00204 | -
RXN-7001-ADENOSINE/ARSENATE//ADENINE/RIBOSE-1-ARSENATE.46. | adenosine + arsenate -> adenine + ribose-1-arsenate | cytoplasm | 2.4.2.1 | (um11207) or (um10466) | -
RXN-7001-INOSINE/ARSENATE//HYPOXANTHINE/RIBOSE-1-ARSENATE.49. | inosine + arsenate -> hypoxanthine + ribose-1-arsenate | cytoplasm | 2.4.2.1 | (um11207) or (um10466) | -
RXN-7001-GUANOSINE/ARSENATE//GUANINE/RIBOSE-1-ARSENATE.46. | guanosine + arsenate -> guanine + ribose-1-arsenate | cytoplasm | 2.4.2.1 | (um11207) or (um10466) | -
URKI-RXN: GTP:uridine 5'-phosphotransferase | uridine + GTP -> H+ + UMP + GDP | cytoplasm | 2.7.1.48 | um02015 | -
CARBONYL-REDUCTASE-NADPH-RXN: ALR3 | a ketone + NADPH + H+ -> a secondary alcohol + NADP+ | cytoplasm | 1.1.1.184 | (um10104) or (um05252) | -
RXN-12448: ADH | a secondary alcohol + NAD+ -> a ketone + NADH + H+ | cytoplasm | 1.1.1.1 | (um05644) or (um01984) or (um10605) or (um12340) or (um10077) or (um01885) | -
CYTIDINEKIN-RXN: GTP:cytidine 5'-phosphotransferase | cytidine + GTP <-> H+ + CMP + GDP | cytoplasm | 2.7.1.48 | um02015 | -
ENZRXN-201-RXN: rxn02528 | n-butanol + NADP+ <-> H+ + butanal + NADPH | cytoplasm | 1.1.1.- | (um15025) or (um10104) | -
RXN-161: rxn02527 | butanal + NADH + H+ -> n-butanol + NAD+ | cytoplasm | 1.1.1.- | (um15025) or (um10104) or (um01885) or (um10077) or (um12340) or (um10605) or (um01984) or (um05644) | -
PROTEIN-KINASE-RXN: 2.7.11.13-RXN | a [protein]-(L-serine/L-threonine) + ATP <-> a [protein] (L-serine/L-threonine) phosphate + ADP + H+ | cytoplasm | 2.7.11.1 | (um00810) or (um11199) or (um00741) or (um00727) or (um00721) or (um00706) or (um00691) or (um00671) or (um00668) or (um00644) or (um11450) or (um00602) or (um10462) or (um15059) or (um00483) or (um10119) or (um00442) or (um00385) or (um00338) or (um00238) or (um00145) or (um00124) or (um00026) or (um05726) or (um12208) or (um01544) or (um10107) or (um00584) or (um00560) or (um10123) or (um06450) or (um11195) or (um10705) or (um04956) or (um04456) or (um03446) or (um11860) or (um01180) or (um00274) | -
_3.1.3.16-RXN: 3.1.3.16-RXN | a [protein] (L-serine/L-threonine) phosphate + H2O -> a [protein]-(L-serine/L-threonine) + phosphate | cytoplasm | 3.1.3.16 | (um12150) or (um00782) or (um00568) or (um00277) or (um00120) or (um11525) or (um00936) | -
RXN-9920: [protein]-L-serine phosphatase | a protein L-serine phosphate + H2O -> a [protein]-L-serine + phosphate | cytoplasm | 3.1.3.- | (um02445) or (um10235) | -
_2.7.12.1-RXN: 2.7.12.1-RXN | ATP + a [protein]-L-serine <-> ADP + a protein L-serine phosphate + H+ | cytoplasm | 2.7.11.11, 2.7.12.1 | (um06450) or (um04456) or (um11860) | -
TRANS-RXNTFS-14-GUANOSINE/PROTON//GUANOSINE/PROTON.35. | guanosine [extracellular space] + H+ [extracellular space] -> guanosine [cytoplasm] + H+ [cytoplasm] | several | - | (um00076) or (um03690) | -
TRANS-RXN0-468-GUANOSINE//GUANOSINE.21. | guanosine [cytoplasm] <-> guanosine [extracellular space] | several | - | um11433 | -
TRANS-RXNTFS-24-NA+/GUANOSINE//NA+/GUANOSINE.29. | Na+ [extracellular space] + guanosine [extracellular space] -> Na+ [cytoplasm] + guanosine [cytoplasm] | several | - | um12169 | -
TRANS-RXNTFS-27-GUANOSINE//GUANOSINE.21. | guanosine [extracellular space] -> guanosine [cytoplasm] | several | - | um01756 | - Closed in the default model.
TRANS-RXNTFS-46-CYTOSINE/GUANOSINE//CYTOSINE/GUANOSINE.39. | cytosine [extracellular space] + guanosine [extracellular space] -> cytosine [cytoplasm] + guanosine [cytoplasm] | several | - | um04197 | -
TRANS-RXNTFS-14-XANTHOSINE/PROTON//XANTHOSINE/PROTON.37. | xanthosine [extracellular space] + H+ [extracellular space] -> xanthosine [cytoplasm] + H+ [cytoplasm] | several | - | (um00076) or (um03690) | -
TRANS-RXN0-468-XANTHOSINE//XANTHOSINE.23. | xanthosine [cytoplasm] <-> xanthosine [extracellular space] | several | - | um11433 | -
TRANS-RXNTFS-24-NA+/XANTHOSINE//NA+/XANTHOSINE.31. | Na+ [extracellular space] + xanthosine [extracellular space] -> Na+ [cytoplasm] + xanthosine [cytoplasm] | several | - | um12169 | -
TRANS-RXNTFS-27-XANTHOSINE//XANTHOSINE.23. | xanthosine [extracellular space] -> xanthosine [cytoplasm] | several | - | um01756 | - Closed in the default model.
TRANS-RXNTFS-46-CYTOSINE/XANTHOSINE//CYTOSINE/XANTHOSINE.41. | cytosine [extracellular space] + xanthosine [extracellular space] -> cytosine [cytoplasm] + xanthosine [cytoplasm] | several | - | um04197 | -
TRANS-RXNTFS-14-INOSINE/PROTON//INOSINE/PROTON.31. | inosine [extracellular space] + H+ [extracellular space] -> inosine [cytoplasm] + H+ [cytoplasm] | several | - | (um00076) or (um03690) | -
TRANS-RXN0-468-INOSINE//INOSINE.17. | inosine [cytoplasm] <-> inosine [extracellular space] | several | - | um11433 | -
TRANS-RXNTFS-24-NA+/INOSINE//NA+/INOSINE.25. | Na+ [extracellular space] + inosine [extracellular space] -> Na+ [cytoplasm] + inosine [cytoplasm] | several | - | um12169 | -
TRANS-RXNTFS-27-INOSINE//INOSINE.17. | inosine [extracellular space] -> inosine [cytoplasm] | several | - | um01756 | - Closed in the default model.
TRANS-RXNTFS-46-CYTOSINE/INOSINE//CYTOSINE/INOSINE.35. | cytosine [extracellular space] + inosine [extracellular space] -> cytosine [cytoplasm] + inosine [cytoplasm] | several | - | um04197 | -
TRANS-RXNTFS-14-ADENOSINE/PROTON//ADENOSINE/PROTON.35. | adenosine [extracellular space] + H+ [extracellular space] -> adenosine [cytoplasm] + H+ [cytoplasm] | several | - | (um00076) or (um03690) | -
TRANS-RXN0-468-ADENOSINE//ADENOSINE.21. | adenosine [cytoplasm] <-> adenosine [extracellular space] | several | - | um11433 | -
TRANS-RXNTFS-24-NA+/ADENOSINE//NA+/ADENOSINE.29. | Na+ [extracellular space] + adenosine [extracellular space] -> Na+ [cytoplasm] + adenosine [cytoplasm] | several | - | um12169 | -
TRANS-RXNTFS-27-ADENOSINE//ADENOSINE.21. | adenosine [extracellular space] -> adenosine [cytoplasm] | several | - | um01756 | - Closed in the default model.
TRANS-RXNTFS-46-CYTOSINE/ADENOSINE//CYTOSINE/ADENOSINE.39. | cytosine [extracellular space] + adenosine [extracellular space] -> cytosine [cytoplasm] + adenosine [cytoplasm] | several | - | um04197 | -
TRANS-RXNTFS-14-DEOXYADENOSINE/PROTON//DEOXYADENOSINE/PROTON.45. | 2'-deoxyadenosine [extracellular space] + H+ [extracellular space] -> 2'-deoxyadenosine [cytoplasm] + H+ [cytoplasm] | several | - | (um00076) or (um03690) | -
TRANS-RXN0-468-DEOXYADENOSINE//DEOXYADENOSINE.31. | 2'-deoxyadenosine [cytoplasm] <-> 2'-deoxyadenosine [extracellular space] | several | - | um11433 | -
TRANS-RXNTFS-24-NA+/DEOXYADENOSINE//NA+/DEOXYADENOSINE.39. | Na+ [extracellular space] + 2'-deoxyadenosine [extracellular space] -> Na+ [cytoplasm] + 2'-deoxyadenosine [cytoplasm] | several | - | um12169 | -
TRANS-RXNTFS-27-DEOXYADENOSINE//DEOXYADENOSINE.31. | 2'-deoxyadenosine [extracellular space] -> 2'-deoxyadenosine [cytoplasm] | several | - | um01756 | - Closed in the default model.
TRANS-RXNTFS-46-CYTOSINE/DEOXYADENOSINE//CYTOSINE/DEOXYADENOSINE.49. | cytosine [extracellular space] + 2'-deoxyadenosine [extracellular space] -> cytosine [cytoplasm] + 2'-deoxyadenosine [cytoplasm] | several | - | um04197 | -
TRANS-RXNTFS-14-DEOXYINOSINE/PROTON//DEOXYINOSINE/PROTON.41. | 2'-deoxyinosine [extracellular space] + H+ [extracellular space] -> 2'-deoxyinosine [cytoplasm] + H+ [cytoplasm] | several | - | (um00076) or (um03690) | -
TRANS-RXN0-468-DEOXYINOSINE//DEOXYINOSINE.27. | 2'-deoxyinosine [cytoplasm] <-> 2'-deoxyinosine [extracellular space] | several | - | um11433 | -
TRANS-RXNTFS-24-NA+/DEOXYINOSINE//NA+/DEOXYINOSINE.35. | Na+ [extracellular space] + 2'-deoxyinosine [extracellular space] -> Na+ [cytoplasm] + 2'-deoxyinosine [cytoplasm] | several | - | um12169 | -
TRANS-RXNTFS-27-DEOXYINOSINE//DEOXYINOSINE.27. | 2'-deoxyinosine [extracellular space] -> 2'-deoxyinosine [cytoplasm] | several | - | um01756 | - Closed in the default model.
TRANS-RXNTFS-46-CYTOSINE/DEOXYINOSINE//CYTOSINE/DEOXYINOSINE.45. | cytosine [extracellular space] + 2'-deoxyinosine [extracellular space] -> cytosine [cytoplasm] + 2'-deoxyinosine [cytoplasm] | several | - | um04197 | -
TRANS-RXNTFS-22 | uridine [extracellular space] -> uridine [cytoplasm] | several | - | (um11841) or (um11433) | -
TRANS-RXN0-468-URIDINE//URIDINE.17. | uridine [cytoplasm] <-> uridine [extracellular space] | several | - | um11433 | -
TRANS-RXNTFS-24-NA+/URIDINE//NA+/URIDINE.25. | Na+ [extracellular space] + uridine [extracellular space] -> Na+ [cytoplasm] + uridine [cytoplasm] | several | - | um12169 | -
TRANS-RXNTFS-24 | Na+ [extracellular space] + a nucleoside [extracellular space] -> Na+ [cytoplasm] + a nucleoside [cytoplasm] | several | - | um12169 | -
TRANS-RXN0-468: TRANS-RXN0-468.ce | a nucleoside [cytoplasm] <-> a nucleoside [extracellular space] | several | - | um11433 | -
TRANS-RXNTFS-24-NA+/CYTIDINE//NA+/CYTIDINE.27. | Na+ [extracellular space] + cytidine [extracellular space] -> Na+ [cytoplasm] + cytidine [cytoplasm] | several | - | um12169 | -
TRANS-RXN0-468-CYTIDINE//CYTIDINE.19. | cytidine [cytoplasm] <-> cytidine [extracellular space] | several | - | um11433 | -
TRANS-RXNTFS-24-NA+/ADENOSINE5TRIPHOSPHO5ADENOSINE//NA+/ADENOSINE5TRIPHOSPHO5ADENOSINE.71. | Na+ [extracellular space] + 5',5'''-diadenosine triphosphate [extracellular space] -> Na+ [cytoplasm] + 5',5'''-diadenosine triphosphate [cytoplasm] | several | - | um12169 | -
TRANS-RXN0-468-ADENOSINE5TRIPHOSPHO5ADENOSINE//ADENOSINE5TRIPHOSPHO5ADENOSINE.63. | 5',5'''-diadenosine triphosphate [cytoplasm] <-> 5',5'''-diadenosine triphosphate [extracellular space] | several | - | um11433 | -